Model Exported from COBRA Toolbox (emilpaulitz/PCM): C5-Branched dibasic acid metabolism
Organism: an organism or community that the file does not name
9 reactions and 3 genes.

1. (2R,3S)-3-methylmalate:NAD+ oxidoreductase (R00994_EXP_1), EC 1.1.1.85
   NADH + 2 H+, proton + 2-Oxobutanoate + CO2, carbon dioxide + 1.34583 prot_Q9SA14 -> D-erythro-3-Methylmalate + NAD+  (chloroplast)
   Genes: At1g31180

2. (2R,3S)-3-methylmalate:NAD+ oxidoreductase (reversible) (R00994_REV_EXP_1), EC 1.1.1.85
   D-erythro-3-Methylmalate + NAD+ + 1.34583 prot_Q9SA14 -> NADH + 2 H+, proton + 2-Oxobutanoate + CO2, carbon dioxide  (chloroplast)
   Genes: At1g31180

3. (2R,3S)-3-methylmalate:NAD+ oxidoreductase (R00994_EXP_2), EC 1.1.1.85
   NADH + 2 H+, proton + 2-Oxobutanoate + CO2, carbon dioxide + 1.33122 prot_P93832 -> D-erythro-3-Methylmalate + NAD+  (chloroplast)
   Genes: At1g80560

4. (2R,3S)-3-methylmalate:NAD+ oxidoreductase (reversible) (R00994_REV_EXP_2), EC 1.1.1.85
   D-erythro-3-Methylmalate + NAD+ + 1.33122 prot_P93832 -> NADH + 2 H+, proton + 2-Oxobutanoate + CO2, carbon dioxide  (chloroplast)
   Genes: At1g80560

5. (2R,3S)-3-methylmalate:NAD+ oxidoreductase (R00994_EXP_3), EC 1.1.1.85
   NADH + 2 H+, proton + 2-Oxobutanoate + CO2, carbon dioxide + 1.35549 prot_Q9FMT1 -> D-erythro-3-Methylmalate + NAD+  (chloroplast)
   Genes: At5g14200

6. (2R,3S)-3-methylmalate:NAD+ oxidoreductase (reversible) (R00994_REV_EXP_3), EC 1.1.1.85
   D-erythro-3-Methylmalate + NAD+ + 1.35549 prot_Q9FMT1 -> NADH + 2 H+, proton + 2-Oxobutanoate + CO2, carbon dioxide  (chloroplast)
   Genes: At5g14200

7. rxn05109 (R07399), EC 2.3.3.21
   H2O, water + Pyruvate + [FA0705] CoA 2:0 [Acetyl coenzyme A] + H+, proton + 0.447505 prot_standard -> (R)-2-Methylmalate + CoA  (chloroplast)
   Note: Evidence and GPR from Uniprot or BRENDA

8. (R)-2-methylmalate hydro-lyase (2-methylmaleate-forming) (R03896), EC 4.2.1.35
   (R)-2-Methylmalate + 0.447505 prot_standard -> H2O, water + 2-Methylmaleate  (chloroplast)
   Note: Evidence and GPR from Uniprot or BRENDA

9. 2-methylmaleate hydratase; (R03898), EC 4.2.1.35
   H2O, water + 2-Methylmaleate + 0.447505 prot_standard -> D-erythro-3-Methylmalate  (chloroplast)
   Note: Evidence and GPR from Uniprot or BRENDA